Bacteroides_fragilis_YCH46_SEED_model (yw595/SEED): Glutamine, Glutamate, Aspartate and Asparagine Biosynthesis
Organism: Bacteroides fragilis YCH46
10 reactions and 18 genes.

- H2O + ATP + L-Aspartate + L-Glutamine -> PPi + AMP + L-Glutamate + L-Asparagine in the cytosol. L-aspartate:L-glutamine amido-ligase (AMP-forming) (EC 6.3.5.4), encoded by peg.2747.
- NADP + 2 L-Glutamate <-> NADPH + 2-Oxoglutarate + L-Glutamine + H+ in the cytosol. L-Glutamate:NADP+ oxidoreductase (transaminating) (EC 1.4.1.13), encoded by peg.1068.
- H2O + NAD + L-Glutamate <-> NADH + NH3 + 2-Oxoglutarate + H+ in the cytosol. L-Glutamate:NAD+ oxidoreductase (deaminating) (EC 1.4.1.2), encoded by (peg.3661) or (peg.3689).
- 2-Oxoglutarate + L-Aspartate <-> L-Glutamate + Oxaloacetate in the cytosol. L-Aspartate:2-oxoglutarate aminotransferase (EC 2.6.1.1), encoded by (peg.1461) or (peg.1617) or (peg.2751) or (peg.3996) or (peg.758).
- ATP + NH3 + L-Glutamate -> ADP + Phosphate + L-Glutamine + H+ in the cytosol. L-Glutamate:ammonia ligase (ADP-forming) (EC 6.3.1.2), encoded by (peg.1112) or (peg.1967).
- H2O + L-Glutamine -> NH3 + L-Glutamate in the cytosol. L-Glutamine amidohydrolase (EC 3.5.1.38), encoded by peg.33.
- L-Glutamate <-> D-Glutamate in the cytosol. L-Glutamate racemase (EC 5.1.1.3), encoded by peg.268.
- H2O + L-Asparagine -> NH3 + L-Aspartate in the cytosol. L-Asparagine amidohydrolase (EC 3.5.1.38), encoded by (peg.2766) or (peg.3569) or (peg.48).
- ATP + NH3 + L-Aspartate -> PPi + AMP + L-Asparagine in the cytosol. L-Aspartate:ammonia ligase (AMP-forming) (EC 6.3.1.1, 6.3.5.4), encoded by peg.3868.
- L-Aspartate <-> NH3 + Fumarate in the cytosol. L-Aspartate ammonia-lyase (EC 4.3.1.1), encoded by peg.3568.